superpathway of glucose and xylose degradation in an organism or community that the file does not name
Subsystem of output_orthofinder_from_HS (PaulineGHG/aucomana), a genome-scale metabolic model of an organism or community that the file does not name. It holds 7 reactions and 13 genes.

- 2-phospho-D-glycerate <=> H2O + phosphoenolpyruvate in the cytosol. phosphopyruvate hydratase, encoded by LF82_0562.
- H+ + phosphoenolpyruvate + ADP => pyruvate + ATP in the cytosol. pyruvate kinase I, encoded by (LF82_1789) or (LF82_1790).
- (R)-lactate + NAD+ <=> pyruvate + NADH + H+ in the cytosol. D-lactate dehydrogenase, encoded by (LF82_0496) or (LF82_1173).
- D-erythrose 4-phosphate + D-xylulose 5-phosphate <=> β-D-fructofuranose 6-phosphate + D-glyceraldehyde 3-phosphate in the cytosol. transketolase, encoded by (LF82_586 and LF82_2271) or (LF82_2270).
- D-glyceraldehyde 3-phosphate + phosphate + NAD+ <=> 3-phospho-D-glyceroyl phosphate + NADH + H+ in the cytosol. glyceraldehyde-3-phosphate dehydrogenase (phosphorylating), encoded by (LF82_0802) or (LF82_0801).
- 3-phospho-D-glycerate + ATP <=> 3-phospho-D-glyceroyl phosphate + ADP in the cytosol. phosphoglycerate kinase, encoded by LF82_1630.
- 2-phospho-D-glycerate <=> 3-phospho-D-glycerate in the cytosol. 2,3-bisphosphoglycerate-dependent phosphoglycerate mutase, encoded by (LF82_0917) or (LF82_0916).